One subsystem of TBepi3475 (joshamilton/Hamilton_acI_2017), a genome-scale metabolic model of an organism or community that the file does not name: 5 reactions and 4 genes.
The model file names no subsystems; reactions are grouped by the subsystem or pathway that their identifiers have in BiGG, VMH, KEGG or MetaCyc, so a group may be only a fragment of its pathway.

1. Acetyl-CoA:D-glucosamine-1-phosphate N-acetyltransferase, EC 2.3.1.157
   D-Glucosamine1-phosphate -> N-Acetyl-D-glucosamine1-phosphate  (cytosol)
   Genes: TBepi3475_CDS_1613 and TBepi3475_CDS_1613

2. UTP:N-acetyl-alpha-D-glucosamine-1-phosphate uridylyltransferase, EC 2.7.7.23
   UTP + N-Acetyl-D-glucosamine1-phosphate <-> UDP-N-acetylglucosamine  (cytosol)
   Genes: TBepi3475_CDS_1613 and TBepi3475_CDS_1613

3. UDP-N-acetyl-D-glucosamine 4-epimerase, EC 5.1.3.2, 5.1.3.7
   UDP-N-acetylglucosamine <-> UDP-N-acetyl-D-galactosamine  (cytosol)
   Genes: TBepi3475_CDS_1343

4. D-Glucosamine 1-phosphate 1,6-phosphomutase, EC 5.4.2.10
   D-Glucosamine1-phosphate <-> D-Glucosamine phosphate  (cytosol)
   Genes: TBepi3475_CDS_1195

5. N-Acyl-D-glucosamine 2-epimerase, EC 2.7.1.59, 5.1.3.8
   N-Acetyl-D-glucosamine <-> N-Acetyl-D-mannosamine  (cytosol)
   Genes: TBepi3475_CDS_1614

Genes: TBepi3475_CDS_1613, TBepi3475_CDS_1343, TBepi3475_CDS_1195, TBepi3475_CDS_1614

Subsystem: Amino sugar and nucleotide sugar metabolism